Viral life cycle - HIV-1 - Bifidobacterium animalis subsp. lactis Bi-07
KEGG pathway bls03250
Organism: Bifidobacterium animalis subsp. lactis Bi-07 (Prokaryotes > Bacteria > Actinomycetota > Bifidobacterium)
The steps and any description are KEGG's general ones. This genome's genes are matched to them by orthology.
Class: Genetic Information Processing > Information processing in viruses

Genes
- W91_1116: Peptidyl-prolyl cis-trans isomerase [K03767; EC 5.2.1.8]
